# De Novo Triacylglycerol Biosynthesis TG(18:1(11Z)/24:0/22:4(7Z,10Z,13Z,16Z)) (SMP0021772, PW022647)

Organism: Homo sapiens
Category: Metabolite Pathway / Metabolic

## Summary
A triglyceride (TG, triacylglycerol, TAG, or triacylglyceride) is an ester derived from glycerol and three fatty acids. Triglycerides are the main constituents of body fat in humans and other animals, as well as vegetable fat. They are also present in the blood to enable the bidirectional transference of adipose fat and blood glucose from the liver, and are a major component of human skin oils. (Wikipedia) De novo biosynthesis of triglycerides is also known as the phosphatidic acid pathway, and it is mainly associated with the liver and adipose tissue. All membrane-localized enzymes are coloured dark green in the image. First, dihydroxyacetone phosphate (or glycerone phosphate) from glycolysis is used by the cytosolic enzyme glycerol-3-phosphate dehydrogenase [NAD(+)] to synthesize sn-glycerol 3-phosphate. Second, the mitochondrial outer membrane enzyme glycerol-3-phosphate acyltransferase esterifies an acyl-group to the sn-1 position of sn-glycerol 3-phosphate to form 1-acyl-sn-glycerol 3-phosphate (lysophosphatidic acid or LPA). The next three steps are localized to the endoplasmic reticulum membrane. The enzyme 1-acyl-sn-glycerol-3-phosphate acyltransferase converts LPA into phosphatidic acid (1,2-diacyl-sn-glycerol 3-phosphate) by esterifying an acyl-group to the sn-2 position of the glycerol backbone. Next, magnesium-dependent phosphatidate phosphatase catalyzes the conversion of phosphatidic acid into diacylglycerol. Last, the enzyme diacylglycerol O-acyltransferase synthesizes triacylglycerol from diacylglycerol and a fatty acyl-CoA.

## Steps
1. NADH + Dihydroxyacetone phosphate + Hydrogen Ion => NAD + Glycerol 3-phosphate; catalysed by Glycerol-3-phosphate dehydrogenase [NAD(+)], cytoplasmic (GPD1)
2. Glycerol 3-phosphate + cis-Vaccenoyl-CoA => Coenzyme A + LPA(18:1(11Z)/0:0); catalysed by Glycerol-3-phosphate acyltransferase 1, mitochondrial (GPAM)
3. Tetracosanoyl-CoA + LPA(18:1(11Z)/0:0) => Coenzyme A + PA(18:1(11Z)/24:0); catalysed by 1-acyl-sn-glycerol-3-phosphate acyltransferase alpha (AGPAT1)
4. Water + PA(18:1(11Z)/24:0) => DG(18:1(11Z)/24:0/0:0) + Phosphate; catalysed by Phosphatidate phosphatase LPIN1 (LPIN1)
5. DG(18:1(11Z)/24:0/0:0) + Adrenoyl-CoA => Coenzyme A + TG(18:1(11Z)/24:0/22:4(7Z,10Z,13Z,16Z)); catalysed by Diacylglycerol O-acyltransferase 1 (DGAT1)

## Linked pathways
Glycolysis via Dihydroxyacetone phosphate

## Proteins
Glycerol-3-phosphate acyltransferase 1, mitochondrial (GPAM, Q9HCL2); Glycerol-3-phosphate dehydrogenase [NAD(+)], cytoplasmic (GPD1, P21695); 1-acyl-sn-glycerol-3-phosphate acyltransferase alpha (AGPAT1, Q99943); Diacylglycerol O-acyltransferase 1 (DGAT1, O75907); Phosphatidate phosphatase LPIN1 (LPIN1, Q14693)

## Metabolites
Adrenoyl-CoA; Coenzyme A; DG(18:1(11Z)/24:0/0:0); Dihydroxyacetone phosphate; Glycerol 3-phosphate; Hydrogen Ion; LPA(18:1(11Z)/0:0); NAD; NADH; PA(18:1(11Z)/24:0); Phosphate; TG(18:1(11Z)/24:0/22:4(7Z,10Z,13Z,16Z)); Tetracosanoyl-CoA; Water; cis-Vaccenoyl-CoA

## References
PMID 18238778, PMID 21873652, PMID 16214399, PMID 8944226, PMID 24549054, PMID 7772607, PMID 14702039, PMID 17974005